One subsystem of SRR9275450.asm1 (Gibbons-Lab/2021_microbiome_course_data), a genome-scale metabolic model of an organism or community that the file does not name: 8 reactions and 1 gene.
The model file names no subsystems; reactions are grouped by the subsystem or pathway that their identifiers have in BiGG, VMH, KEGG or MetaCyc, so a group may be only a fragment of its pathway.

- H2O + Nicotinamide adenine dinucleotide - reduced => (R)-NADHX in the cytosol. NADH hydratase, encoded by k141_59_24 (can also be spontaneous).
- Adenosine 5'-(3-{5-[(2S)-5-carbamoyl-2-hydroxy-3,4-dihydropyridin-1-yl]-5-deoxy-?-D-ribofuranosyl} dihydrogen diphosphate) <=> (R)-NADHX in the cytosol. NADHX epimerase, no gene assigned.
- H2O + Nicotinamide adenine dinucleotide - reduced => Adenosine 5'-(3-{5-[(2S)-5-carbamoyl-2-hydroxy-3,4-dihydropyridin-1-yl]-5-deoxy-?-D-ribofuranosyl} dihydrogen diphosphate) in the cytosol. NADH hydratase, encoded by k141_59_24 (can also be spontaneous).
- ADP + Adenosine 5'-(3-{5-[(2S)-5-carbamoyl-2-hydroxy-3,4-dihydropyridin-1-yl]-5-deoxy-?-D-ribofuranosyl} dihydrogen diphosphate) => AMP + H+ + Nicotinamide adenine dinucleotide - reduced + Phosphate in the cytosol. NADHX dehydratase, no gene assigned.
- H2O + Nicotinamide adenine dinucleotide phosphate - reduced => (R)-NADPHX in the cytosol. NADPH hydratase, encoded by k141_59_24 (can also be spontaneous).
- (R)-NADPHX <=> (S)-NADPHX in the cytosol. NADPHX epimerase, no gene assigned.
- ADP + (S)-NADPHX => AMP + H+ + Nicotinamide adenine dinucleotide phosphate - reduced + Phosphate in the cytosol. NADPHX dehydratase, no gene assigned.
- H2O + Nicotinamide adenine dinucleotide phosphate - reduced => (S)-NADPHX in the cytosol. NADPH hydratase, encoded by k141_59_24 (can also be spontaneous).

Subsystem: Metabolite Repair